Cardiolipin Biosynthesis CL(18:2(9Z,12Z)/18:2(9Z,12Z)/22:5(4Z,7Z,10Z,13Z,16Z)/18:0) (SMP0094895, PW095916)

Organism: Rattus norvegicus
Category: Metabolic

Description
Cardiolipin (CL) is an important component of the inner mitochondrial membrane where it constitutes about 20% of the total lipid composition. It is essential for the optimal function of numerous enzymes that are involved in mitochondrial energy metabolism (Wikipedia). Cardiolipin biosynthesis occurs mainly in the mitochondria, but there also exists an alternative synthesis route for CDP-diacylglycerol that takes place in the endoplasmic reticulum. This second route may supplement this pathway. All membrane-localized enzymes are coloured dark green in the image. First, dihydroxyacetone phosphate (or glycerone phosphate) from glycolysis is used by the cytosolic enzyme glycerol-3-phosphate dehydrogenase [NAD(+)] to synthesize sn-glycerol 3-phosphate. Second, the mitochondrial outer membrane enzyme glycerol-3-phosphate acyltransferase esterifies an acyl-group to the sn-1 position of sn-glycerol 3-phosphate to form 1-acyl-sn-glycerol 3-phosphate (lysophosphatidic acid or LPA). Third, the enzyme 1-acyl-sn-glycerol-3-phosphate acyltransferase converts LPA into phosphatidic acid (PA or 1,2-diacyl-sn-glycerol 3-phosphate) by esterifying an acyl-group to the sn-2 position of the glycerol backbone. PA is then transferred to the inner mitochondrial membrane to continue cardiolipin synthesis. Fourth, magnesium-dependent phosphatidate cytidylyltransferase catalyzes the conversion of PA into CDP-diacylglycerol. Fifth, CDP-diacylglycerol--glycerol-3-phosphate 3-phosphatidyltransferase synthesizes phosphatidylglycerophosphate (PGP). Sixth, phosphatidylglycerophosphatase and protein-tyrosine phosphatase dephosphorylates PGP to form phosphatidylglycerol (PG). Last, cardiolipin synthase catalyzes the synthesis of cardiolipin by transferring a phosphatidyl group from a second CDP-diacylglycerol to PG. It requires a divalent metal cation cofactor.

Reactions
1. NADH + Dihydroxyacetone phosphate + Hydrogen Ion => NAD + Glycerol 3-phosphate; catalyst: Glycerol-3-phosphate dehydrogenase [NAD(+)], cytoplasmic (Gpd1l)
2. Linoleoyl-CoA + Glycerol 3-phosphate => Coenzyme A + LPA(18:2(9Z,12Z)/0:0); catalyst: Glycerol-3-phosphate acyltransferase 2, mitochondrial (Gpat2)
3. Linoleoyl-CoA + LPA(18:2(9Z,12Z)/0:0) => Coenzyme A + PA(18:2(9Z,12Z)/18:2(9Z,12Z)); catalyst: 1-acylglycerol-3-phosphate O-acyltransferase 1
4. Transport: PA(18:2(9Z,12Z)/18:2(9Z,12Z)) [Mitochondrial Outer Membrane] => PA(18:2(9Z,12Z)/18:2(9Z,12Z)) [Mitochondrial Inner Membrane]
5. Cytidine triphosphate + PA(18:2(9Z,12Z)/18:2(9Z,12Z)) => CDP-DG(18:2(9Z,12Z)/18:2(9Z,12Z)) + Pyrophosphate; catalyst: Phosphatidate cytidylyltransferase (Cds2); EC 2.7.7.41
6. CDP-DG(18:2(9Z,12Z)/18:2(9Z,12Z)) + Glycerol 3-phosphate => Cytidine monophosphate + PGP(18:2(9Z,12Z)/18:2(9Z,12Z)); catalyst: CDP-diacylglycerol--glycerol-3-phosphate 3-phosphatidyltransferase (Pgs1); EC 2.7.8.5
7. Water + PGP(18:2(9Z,12Z)/18:2(9Z,12Z)) => Phosphate + PG(18:2(9Z,12Z)/18:2(9Z,12Z)); catalyst: Phosphatidylglycerophosphatase and protein-tyrosine phosphatase 1 (Ptpmt1)
8. CDP-DG(22:5(4Z,7Z,10Z,13Z,16Z)/18:0) + PG(18:2(9Z,12Z)/18:2(9Z,12Z)) => Cytidine monophosphate + CL(18:2(9Z,12Z)/18:2(9Z,12Z)/22:5(4Z,7Z,10Z,13Z,16Z)/18:0); catalyst: Cardiolipin synthase (CMP-forming) (Crls1)

Linked pathways
Glycolysis via Dihydroxyacetone phosphate

Proteins
Phosphatidate cytidylyltransferase (Cds2, G3V8W2); Phosphatidylglycerophosphatase and protein-tyrosine phosphatase 1 (Ptpmt1, G3V7B6); CDP-diacylglycerol--glycerol-3-phosphate 3-phosphatidyltransferase (Pgs1, D4A5W8); Cardiolipin synthase (CMP-forming) (Crls1, Q5U2V5); Glycerol-3-phosphate dehydrogenase [NAD(+)] (Gpd1l, D3ZAP9); Glycerol-3-phosphate acyltransferase 2, mitochondrial (Gpat2, D3ZI76); 1-acylglycerol-3-phosphate O-acyltransferase 1

Metabolites
CDP-DG(18:2(9Z,12Z)/18:2(9Z,12Z)); CDP-DG(22:5(4Z,7Z,10Z,13Z,16Z)/18:0); CL(18:2(9Z,12Z)/18:2(9Z,12Z)/22:5(4Z,7Z,10Z,13Z,16Z)/18:0); Coenzyme A; Cytidine monophosphate; Cytidine triphosphate; Dihydroxyacetone phosphate; Glycerol 3-phosphate; Hydrogen Ion; LPA(18:2(9Z,12Z)/0:0); Linoleoyl-CoA; NAD; NADH; PA(18:2(9Z,12Z)/18:2(9Z,12Z)); PG(18:2(9Z,12Z)/18:2(9Z,12Z)); PGP(18:2(9Z,12Z)/18:2(9Z,12Z)); Phosphate; Pyrophosphate; Water